A KEGG organism pathway
Organism: Achromobacter sp. HNDS-1 (Prokaryotes > Bacteria > Betaproteobacteria > Achromobacter)
Derived from the reference map by orthology, which does not show that the pathway is active here.
Only part of this genome's gene assignments is listed here.

Reaction sequence 1 (genes listed for only part of it):
1) 2-Oxoglutarate + Enzyme N6-(lipoyl)lysine => [Dihydrolipoyllysine-residue succinyltransferase] S-succinyldihydrolipoyllysine. Reaction R00621 then R03316 or R01700.
2) [Dihydrolipoyllysine-residue succinyltransferase] S-succinyldihydrolipoyllysine <=> Succinyl-CoA + Enzyme N6-(dihydrolipoyl)lysine. Succinyl-CoA + Enzyme N6-(dihydrolipoyl)lysine <=> CoA + [Dihydrolipoyllysine-residue succinyltransferase] S-succinyldihydrolipoyllysine (R02570, EC 2.3.1.61). Catalysed by 2-oxoglutarate dehydrogenase E2 component (dihydrolipoamide succinyltransferase): odhB (ABFG95_21845).
3) Enzyme N6-(dihydrolipoyl)lysine <=> Enzyme N6-(lipoyl)lysine. Reaction R07618.
4) Succinyl-CoA <=> Succinate. ATP + Succinate + CoA <=> ADP + Orthophosphate + Succinyl-CoA (R00405, EC 6.2.1.5). Catalysed by succinyl-CoA synthetase alpha subunit: sucD (ABFG95_22870); succinyl-CoA synthetase beta subunit: sucC (ABFG95_22865).
5) Succinate <=> Fumarate. Quinone + Succinate <=> Hydroquinone + Fumarate (R02164, EC 1.3.5.1). Catalysed by succinate dehydrogenase flavoprotein subunit: sdhA (ABFG95_21770); succinate dehydrogenase cytochrome b subunit: sdhC (ABFG95_21760); succinate dehydrogenase membrane anchor subunit: sdhD (ABFG95_21765).
6) Fumarate <=> (S)-Malate. (S)-Malate <=> Fumarate + H2O (R01082, EC 4.2.1.2). Catalysed by fumarate hydratase, class II: fumC (ABFG95_19495).
7) (S)-Malate => Oxaloacetate. (S)-Malate + NAD+ <=> Oxaloacetate + NADH + H+ (R00342, EC 1.1.1.37). Catalysed by malate dehydrogenase: ABFG95_21750. Alternatively: (S)-Malate + Quinone <=> Oxaloacetate + Hydroquinone (R00361, EC 1.1.5.4). Catalysed by malate dehydrogenase (quinone): mqo (ABFG95_28380).

Reaction sequence 2 (genes listed for only part of it):
1) Oxaloacetate + Acetyl-CoA <=> Citrate. Citrate + CoA <=> Acetyl-CoA + H2O + Oxaloacetate (R00351, EC 2.3.3.5). Catalysed by 2-methylcitrate synthase: prpC (ABFG95_21740).
2) Citrate <=> Isocitrate. Citrate <=> cis-Aconitate + H2O (R01325, EC 4.2.1.3). Catalysed by aconitate hydratase 2 / 2-methylisocitrate dehydratase: acnB (ABFG95_07750); aconitate hydratase A / 2-methylisocitrate dehydratase: acnA (ABFG95_05050), acnA (ABFG95_09930). Then: Isocitrate <=> cis-Aconitate + H2O (R01900, EC 4.2.1.3). Catalysed by aconitate hydratase 2 / 2-methylisocitrate dehydratase: acnB; aconitate hydratase A / 2-methylisocitrate dehydratase: acnA. Alternatively: Citrate <=> Isocitrate (R01324, EC 4.2.1.3). Catalysed by aconitate hydratase 2 / 2-methylisocitrate dehydratase: acnB; aconitate hydratase A / 2-methylisocitrate dehydratase: acnA.
3) Isocitrate => 2-Oxoglutarate. Reaction R01899 then R00268 or R00267 or R00709.

Further reactions:
* Pyruvate + Thiamin diphosphate => 2-(alpha-Hydroxyethyl)thiamine diphosphate. Pyruvate + Thiamin diphosphate <=> 2-(alpha-Hydroxyethyl)thiamine diphosphate + CO2 (R00014, EC 1.2.4.1). Catalysed by pyruvate dehydrogenase E1 component: mdeB (ABFG95_21805), aceE (ABFG95_25190), aceE (ABFG95_26280).
* 2-(alpha-Hydroxyethyl)thiamine diphosphate + Enzyme N6-(lipoyl)lysine <=> [Dihydrolipoyllysine-residue acetyltransferase] S-acetyldihydrolipoyllysine + Thiamin diphosphate (R03270, EC 1.2.4.1). Catalysed by pyruvate dehydrogenase E1 component: mdeB, aceE.

The pathway described above: Citrate cycle (TCA cycle) - Achromobacter sp. HNDS-1
KEGG pathway achh00020
Class: Metabolism > Carbohydrate metabolism

Modules complete in this genome:
* Citrate cycle, first carbon oxidation, oxaloacetate => 2-oxoglutarate (M00010)
* Citrate cycle, second carbon oxidation, 2-oxoglutarate => oxaloacetate (M00011)
* Gluconeogenesis, oxaloacetate => fructose-6P (M00003)
* Methylcitrate cycle (M00982)
